One subsystem of faecalibacterium_taiwanense (brovolia/bacmodel), a genome-scale metabolic model of Faecalibacterium taiwanense: 3 reactions and 1 gene.
The model file names no subsystems; reactions are grouped by the subsystem or pathway that their identifiers have in BiGG, VMH, KEGG or MetaCyc, so a group may be only a fragment of its pathway.

reaction | equation | compartment | EC | gene rule | PMID
D-alanine transaminase | 2-Oxoglutarate + D-Alanine <=> D-Glutamate + Pyruvate | cytosol | 2.6.1.21 | DHCEFBOC_01701 | -
OIVD2E | (S)-3-Methyl-2-oxopentanoate + CoA + 4 H+ + NAD+ => CO2 + 2-methylbutanoyl-CoA + NADH | cytosol | - | - | -
SR5 | Glycine betaine + Phosphate + Reduced thioredoxin + H+ => Acetyl phosphate + H2O + Trimethylamine + Oxidized thioredoxin | cytosol | - | - | -

Subsystem: Stickland Reaction